One subsystem of Lactobacillus plantarum strain LY-78 (Tjmoutinho/Lactobacillus), a genome-scale metabolic model of Lactiplantibacillus plantarum: 8 reactions and 7 genes.
The model file names no subsystems; reactions are grouped by the subsystem or pathway that their identifiers have in BiGG, VMH, KEGG or MetaCyc, so a group may be only a fragment of its pathway.

- NAD + Glycerate <-> NADH + H+ + Tartronate semialdehyde in the cytosol. (R)-Glycerate:NAD+ oxidoreductase (EC 1.1.1.60), encoded by 1590_._293_._peg_._2806 or 1590_._293_._peg_._2806.
- NADP + Glycerate <-> NADPH + H+ + Tartronate semialdehyde in the cytosol. (R)-Glycerate:NADP+ oxidoreductase (EC 1.1.1.60), encoded by 1590_._293_._peg_._2806 or 1590_._293_._peg_._2806.
- Tartrate -> H2O + Oxaloacetate in the cytosol. (R,R)-tartrate hydro-lyase (oxaloacetate-forming) (EC 4.2.1.32), encoded by 1590_._293_._peg_._1010 or 1590_._293_._peg_._1009.
- NADP + Glycolate <-> NADPH + Glyoxalate + H+ in the cytosol. Glycolate:NADP+ oxidoreductase (EC 1.1.1.26, 1.1.1.79), encoded by 1590_._293_._peg_._1274 and 1590_._293_._peg_._1274.
- NAD + Glycolate <-> NADH + Glyoxalate + H+ in the cytosol. Glycolate:NAD+ oxidoreductase (EC 1.1.1.26, 1.1.1.29, 1.1.99.14), encoded by (1590_._293_._peg_._1274 and 1590_._293_._peg_._1274) or 1590_._293_._peg_._1274.
- NAD + Glycine + Tetrahydrofolate <-> NADH + CO2 + NH3 + 5-10-Methylenetetrahydrofolate in the cytosol. glycine synthase (EC 1.4.4.2, 1.8.1.4, 2.1.2.10), encoded by 1590_._293_._peg_._2669.
- O2 + Glycolate -> H2O2 + Glyoxalate in the cytosol. Glycolate:oxygen 2-oxidoreductase (EC 1.1.3.15), encoded by 1590_._293_._peg_._1632.
- H+ + Hydroxypyruvate <-> CO2 + Glycolaldehyde in the cytosol. hydroxypyruvate carboxy-lyase (glycolaldehyde-forming) (EC 4.1.1.40), encoded by 1590_._293_._peg_._2555.

Genes: 1590_._293_._peg_._2806, 1590_._293_._peg_._1010, 1590_._293_._peg_._1009, 1590_._293_._peg_._1274, 1590_._293_._peg_._2669, 1590_._293_._peg_._1632, 1590_._293_._peg_._2555

Subsystem: Glyoxylate and dicarboxylate metabolism